tetrahydrofolate biosynthesis II in an organism or community that the file does not name
Subsystem of GCA_036503815.1 (dienerlab/2026_strain_course), a genome-scale metabolic model of an organism or community that the file does not name. It holds 4 reactions and 3 genes.

1. 10-Formyltetrahydrofolate:L-glutamate ligase (ADP-forming) (rxn01210_c0), EC 6.3.2.12
   ATP + L-Glutamate + 10-Formyltetrahydrofolate → Phosphate + H+ + ADP + 10-Formyl-THF-L-glutamate  (cytosol)
   Genes: AP027764_1_1477
   MetaNetX MNXR107108

2. 2-amino-4-hydroxy-6-hydroxymethyl-7,8-dihydropteridine:4-aminobenzoate 2-amino-4-hydroxydihydropteridine-6-methenyltransferase (rxn02200_c0), EC 2.5.1.15
   ABEE + 6-hydroxymethyl dihydropterin → H2O + Dihydropteroate  (cytosol)
   Genes: AP027764_1_590 or AP027766_1_23
   MetaNetX MNXR107926

3. 7,8-dihydropteroate:L-glutamate ligase (ADP-forming) (rxn01603_c0), EC 6.3.2.12
   ATP + L-Glutamate + Dihydropteroate → Phosphate + H+ + ADP + Dihydrofolate  (cytosol)
   Genes: AP027764_1_1477
   MetaNetX MNXR97403

4. 2-amino-4-hydroxy-6-hydroxymethyl-7,8-dihydropteridine-diphosphate:4-aminobenzoate 2-amino-4-hydroxydihydropteridine-6-methenyltransferase (rxn02201_c0), EC 2.5.1.15
   ABEE + 2-Amino-4-hydroxy-6-hydroxymethyl-7-8-dihydropteridinediphosphate → PPi + H+ + Dihydropteroate  (cytosol)
   Genes: AP027764_1_590 or AP027766_1_23
   MetaNetX MNXR97439